One subsystem of SRR9221997.asm1 (Gibbons-Lab/2021_microbiome_course_data), a genome-scale metabolic model of an organism or community that the file does not name: 5 reactions and 13 genes.
The model file names no subsystems; reactions are grouped by the subsystem or pathway that their identifiers have in BiGG, VMH, KEGG or MetaCyc, so a group may be only a fragment of its pathway.

- Cellobiose [extracellular space] + 2 H+ [cytosol] + Phosphoenolpyruvate [cytosol] -> Cellobiose 6 phosphate C12H21O14P [cytosol] + Pyruvate [cytosol]. CELLBpts_2, encoded by k141_131_5 or (k141_131_5 and k141_64_16) or (k141_131_5 and k141_64_17) or (k141_131_4 and k141_131_5 and k141_182_20).
- Diacetylchitobiose [extracellular space] + Phosphoenolpyruvate [cytosol] -> Diacetylchitobiose-6-phosphate [cytosol] + Pyruvate [cytosol]. DACHpts, encoded by k141_182_19 and k141_64_16.
- Alpha D-glucose [extracellular space] + Phosphoenolpyruvate [cytosol] -> Alpha-D-glucose 6 phosphate [cytosol] + Pyruvate [cytosol]. GLCADpts, encoded by k141_65_18 or (k141_169_3 and k141_25_19).
- Phosphoenolpyruvate [cytosol] + D-Sorbitol [extracellular space] -> Pyruvate [cytosol] + D-Sorbitol 6-phosphate [cytosol]. D-sorbitol transport via PEP:Pyr PTS, encoded by k141_42_62 or (k141_166_91 and k141_166_92). MetaNetX MNXR104290.
- Phosphoenolpyruvate [cytosol] + Tagatose [extracellular space] -> Pyruvate [cytosol] + D-Tagatose 6-phosphate [cytosol]. TGTpts, encoded by k141_166_51.

Genes: k141_131_5, k141_64_16, k141_64_17, k141_131_4, k141_182_20, k141_182_19, k141_65_18, k141_169_3, k141_25_19, k141_42_62, k141_166_91, k141_166_92, k141_166_51

Subsystem: PEP-dependent transporter